One subsystem of Path2Models BMID000000142411, a genome-scale metabolic model of Listeria monocytogenes serotype 1/2a (strain 10403S): 8 reactions and 6 genes.
The model assigns no subsystems; reactions are grouped by the KEGG pathway of their KEGG reaction, so a group may be only a fragment of its pathway. Arrows are two-way because the pipeline did not curate directions.

1. Succinate-semialdehyde:NADP+ oxidoreductase, EC 1.2.1.16, 1.2.1.79
   2 H(+) + succinate(2-) + NADPH <=> 4-oxobutanoate + H2O + NADP(+)  (intracellular)
   Genes: LMRG_02013

2. Succinate-semialdehyde:NAD+ oxidoreductase, EC 1.2.1.16, 1.2.1.24
   2 H(+) + NADH(2-) + succinate(2-) <=> 4-oxobutanoate + H2O + NAD(+)  (intracellular)
   Genes: LMRG_02013

3. 3,4-dihydroxyphenylethyleneglycol:NAD+ oxidoreductase, EC 1.1.1.1
   3,4-dihydroxyphenylethyleneglycol + NAD(+) <=> H(+) + NADH(2-) + 3,4-dihydroxymandelaldehyde  (intracellular)
   Genes: LMRG_01332

4. L-tyrosine:2-oxoglutarate aminotransferase, EC 2.6.1.1, 2.6.1.5, 2.6.1.57, 2.6.1.9
   2-oxoglutarate + L-tyrosine zwitterion <=> 3-(4-hydroxyphenyl)pyruvate + L-glutamate  (intracellular)
   Genes: LMRG_01044 or LMRG_01072

5. L-Tyrosine:oxygen oxidoreductase (deaminating), EC 1.4.3.2
   H(+) + H2O + dioxygen + L-tyrosine zwitterion <=> H(+) + NH4(+) + 3-(4-hydroxyphenyl)pyruvate + hydrogen peroxide  (intracellular)
   Genes: LMRG_01044 or LMRG_01072

6. L-tyrosine:pyruvate aminotransferase, EC 2.6.1.58
   pyruvate + L-tyrosine zwitterion <=> 3-(4-hydroxyphenyl)pyruvate + L-alanine zwitterion  (intracellular)
   Genes: LMRG_01044 or LMRG_01072

7. R04777, EC 2.3.1.-
   H(+) + CoA + p-Hydroxyphenylacetylglycine <=> glycine + 4-Hydroxyphenylacetyl-CoA  (intracellular)
   Genes: LMRG_00123

8. R03943, EC 2.1.1.-
   H(+) + S-adenosyl-L-homocysteine + Hordenine <=> S-adenosyl-L-methionine + N-methyltyraminium  (intracellular)
   Genes: LMRG_02777

Subsystem: Tyrosine metabolism